One subsystem of Shewanella_SEED_model (Waschina/gapseqEval), a genome-scale metabolic model of an organism or community that the file does not name: 8 reactions and 16 genes.
The model file names no subsystems; reactions are grouped by the subsystem or pathway that their identifiers have in BiGG, VMH, KEGG or MetaCyc, so a group may be only a fragment of its pathway.

reaction | equation | compartment | EC | gene rule | PMID
trypanothione:hydroperoxide oxidoreductase | TSH + ROOH <=> H2O + TSST + ROH | cytosol_0 | 1.11.1.15 | 6666666.524381.peg.1348 | -
gamma-L-Glutamyl-L-cysteine:glycine ligase (ADP-forming) | ATP + Glycine + gamma-Glutamylcysteine => ADP + Phosphate + GSH + H+ | cytosol_0 | 6.3.2.3 | 6666666.524381.peg.809 | -
Glutathione:hydrogen-peroxide oxidoreductase | H2O2 + 2 GSH => 2 H2O + Oxidized glutathione | cytosol_0 | 1.11.1.9 | (6666666.524381.peg.3283 or 6666666.524381.peg.1527) or (6666666.524381.peg.3283 or 6666666.524381.peg.1527) | -
glutathione:NADP+ oxidoreductase | NADP + 2 GSH <=> NADPH + H+ + Oxidized glutathione | cytosol_0 | 1.6.4.2, 1.8.1.7 | 6666666.524381.peg.4580 | -
Thiosulfate:thiol sulfurtransferase | 2 GSH + H2S2O3 <=> H+ + Sulfite + Oxidized glutathione + H2S | cytosol_0 | 2.8.1.3 | 6666666.524381.peg.4310 | -
glutathione gamma glutamylaminopeptidase | H2O + GSH <=> L-Glutamate + Cys-Gly | cytosol_0 | 2.3.2.2, 3.4.19.13 | 6666666.524381.peg.1901 or 6666666.524381.peg.721 | -
L-Glutamate:L-cysteine gamma-ligase (ADP-forming) | ATP + L-Glutamate + L-Cysteine => ADP + Phosphate + H+ + gamma-Glutamylcysteine | cytosol_0 | 6.3.2.2 | 6666666.524381.peg.3486 | -
L cysteinylglycine dipeptidase | H2O + Cys-Gly <=> Glycine + L-Cysteine | cytosol_0 | 3.4.11.1, 3.4.11.2, 3.4.11.23 | 6666666.524381.peg.1584 or (6666666.524381.peg.1335 or 6666666.524381.peg.936) or (6666666.524381.peg.1029 or 6666666.524381.peg.2530) or 6666666.524381.peg.2062 or 6666666.524381.peg.853 or 6666666.524381.peg.2062 | -

Genes: 6666666.524381.peg.809, 6666666.524381.peg.3486, 6666666.524381.peg.1584, 6666666.524381.peg.1335, 6666666.524381.peg.936, 6666666.524381.peg.1029, 6666666.524381.peg.2530, 6666666.524381.peg.2062, 6666666.524381.peg.853, 6666666.524381.peg.3283, 6666666.524381.peg.1527, 6666666.524381.peg.1348, 6666666.524381.peg.1901, 6666666.524381.peg.721, 6666666.524381.peg.4580, 6666666.524381.peg.4310

Subsystem: Glutathione metabolism